Pathway: Arginine and proline metabolism - Lacticaseibacillus paracasei BD-II
KEGG pathway lcs00330
Organism: Lacticaseibacillus paracasei BD-II (Prokaryotes > Bacteria > Bacilli > Lacticaseibacillus)
The steps and any description are KEGG's general ones. This genome's genes are matched to them by orthology.
Class: Metabolism > Amino acid metabolism

## Proline biosynthesis, glutamate => proline (module M00015, complete in this genome)
Step 1: L-Glutamate => L-Glutamyl 5-phosphate. ATP + L-Glutamate <=> ADP + L-Glutamyl 5-phosphate (R00239, EC 2.7.2.11). Catalysed by glutamate 5-kinase: proB (LCBD_2541).
Step 2: L-Glutamyl 5-phosphate => L-Glutamate 5-semialdehyde. L-Glutamate 5-semialdehyde + Orthophosphate + NADP+ <=> L-Glutamyl 5-phosphate + NADPH + H+ (R03313, EC 1.2.1.41). Catalysed by glutamate-5-semialdehyde dehydrogenase: LCBD_2540.
Step 3: L-Glutamate 5-semialdehyde <=> (S)-1-Pyrroline-5-carboxylate. L-Glutamate 5-semialdehyde <=> (S)-1-Pyrroline-5-carboxylate + H2O (R03314). Non-enzymatic.
Step 4: (S)-1-Pyrroline-5-carboxylate <=> L-Proline. L-Proline + NADP+ <=> (S)-1-Pyrroline-5-carboxylate + NADPH + H+ (R01251, EC 1.5.1.2). Catalysed by pyrroline-5-carboxylate reductase: LCBD_2006.

## Further reactions
(S)-1-Pyrroline-5-carboxylate <=> L-Proline. L-Proline + NAD+ <=> (S)-1-Pyrroline-5-carboxylate + NADH + H+ (R01248, EC 1.5.1.2). Catalysed by pyrroline-5-carboxylate reductase: LCBD_2006.
L-Ornithine => Putrescine. L-Ornithine <=> Putrescine + CO2 (R00670, EC 4.1.1.17). Catalysed by ornithine decarboxylase: LCBD_1855.
4-Guanidinobutanamide => 4-Guanidinobutanoate. 4-Guanidinobutanamide + H2O <=> 4-Guanidinobutanoate + Ammonia (R03180, EC 3.5.1.4). Catalysed by amidase: LCBD_2462.
L-1-Pyrroline-3-hydroxy-5-carboxylate => Hydroxyproline. Hydroxyproline + NAD+ <=> L-1-Pyrroline-3-hydroxy-5-carboxylate + NADH + H+ (R03291, EC 1.5.1.2). Catalysed by pyrroline-5-carboxylate reductase: LCBD_2006.
L-1-Pyrroline-3-hydroxy-5-carboxylate => Hydroxyproline. Hydroxyproline + NADP+ <=> L-1-Pyrroline-3-hydroxy-5-carboxylate + NADPH + H+ (R03293, EC 1.5.1.2). Catalysed by pyrroline-5-carboxylate reductase: LCBD_2006.
Peptide => L-Proline. Peptide + H2O <=> L-Proline + Peptide (R00135, EC 3.4.11.5). Catalysed by proline iminopeptidase: LCBD_2137, LCBD_2116, LCBD_0827, LCBD_2782.

## Modules complete in this genome
Proline biosynthesis, glutamate => proline (M00015)
